# One carbon pool by folate - Exiguobacterium sp. N4-1P
KEGG pathway exi00670
Organism: Exiguobacterium sp. N4-1P (Prokaryotes > Bacteria > Bacilli > Exiguobacterium)
Derived from the reference map by orthology, which does not show that the pathway is active here.
Only part of this genome's gene assignments is listed here.
Class: Metabolism > Metabolism of cofactors and vitamins

Reactions:
Tetrahydrofolate <=> 5,10-Methylenetetrahydrofolate. 5,10-Methylenetetrahydrofolate + Glycine + H2O <=> Tetrahydrofolate + L-Serine (R00945, EC 2.1.2.1). Catalysed by glycine hydroxymethyltransferase: A0126_13155.
Tetrahydrofolate <=> 5,10-Methylenetetrahydrofolate. [Protein]-S8-aminomethyldihydrolipoyllysine + Tetrahydrofolate <=> Dihydrolipoylprotein + 5,10-Methylenetetrahydrofolate + Ammonia (R04125, EC 2.1.2.10). Catalysed by glycine cleavage system T protein (aminomethyltransferase): gcvT (A0126_04505).
5,10-Methenyltetrahydrofolate => Folinic acid. Folinic acid <=> 5,10-Methenyltetrahydrofolate + H2O (R02300, EC 2.1.2.10). Catalysed by glycine cleavage system T protein (aminomethyltransferase): gcvT.
5,10-Methenyltetrahydrofolate => Tetrahydrofolate. 5'-Phosphoribosylglycinamide + 5,10-Methenyltetrahydrofolate + H2O <=> 5'-Phosphoribosyl-N-formylglycinamide + Tetrahydrofolate (R04326, EC 2.1.2.2). Catalysed by phosphoribosylglycinamide formyltransferase 1: A0126_02265.
10-Formyltetrahydrofolate <=> Tetrahydrofolate. 10-Formyltetrahydrofolate + 5'-Phosphoribosylglycinamide <=> Tetrahydrofolate + 5'-Phosphoribosyl-N-formylglycinamide (R04325, EC 2.1.2.2). Catalysed by phosphoribosylglycinamide formyltransferase 1: A0126_02265.

Other genes on the map:
gcvH (A0126_11550): glycine cleavage system H protein [K02437]
